Cardiolipin Biosynthesis CL(14:0/i-15:0/24:0/i-24:0) (SMP0203426)

Organism: Homo sapiens
Category: Metabolic

Description:
Cardiolipin (CL) is an important component of the inner mitochondrial membrane where it constitutes about 20% of the total lipid composition. It is essential for the optimal function of numerous enzymes that are involved in mitochondrial energy metabolism (Wikipedia). Cardiolipin biosynthesis occurs mainly in the mitochondria, but there also exists an alternative synthesis route for CDP-diacylglycerol that takes place in the endoplasmic reticulum. This second route may supplement this pathway. All membrane-localized enzymes are coloured dark green in the image. First, dihydroxyacetone phosphate (or glycerone phosphate) from glycolysis is used by the cytosolic enzyme glycerol-3-phosphate dehydrogenase [NAD(+)] to synthesize sn-glycerol 3-phosphate. Second, the mitochondrial outer membrane enzyme glycerol-3-phosphate acyltransferase esterifies an acyl-group to the sn-1 position of sn-glycerol 3-phosphate to form 1-acyl-sn-glycerol 3-phosphate (lysophosphatidic acid or LPA). Third, the enzyme 1-acyl-sn-glycerol-3-phosphate acyltransferase converts LPA into phosphatidic acid (PA or 1,2-diacyl-sn-glycerol 3-phosphate) by esterifying an acyl-group to the sn-2 position of the glycerol backbone. PA is then transferred to the inner mitochondrial membrane to continue cardiolipin synthesis. Fourth, magnesium-dependent phosphatidate cytidylyltransferase catalyzes the conversion of PA into CDP-diacylglycerol. Fifth, CDP-diacylglycerol--glycerol-3-phosphate 3-phosphatidyltransferase synthesizes phosphatidylglycerophosphate (PGP). Sixth, phosphatidylglycerophosphatase and protein-tyrosine phosphatase dephosphorylates PGP to form phosphatidylglycerol (PG). Last, cardiolipin synthase catalyzes the synthesis of cardiolipin by transferring a phosphatidyl group from a second CDP-diacylglycerol to PG. It requires a divalent metal cation cofactor.

References:
PMID 16678169, PMID 21173190, PMID 22409430, PMID 18238778, PMID 16460752, PMID 24549054, PMID 7772607, PMID 14702039, PMID 17974005